SGB_010 (petemeng/metagenomics-best-practices): PWY-8275
Organism: an organism or community that the file does not name
3 reactions and 3 genes.

1. pyruvate ferredoxin oxidoreductase, EC 1.2.7.1
   H+ + CO2 + Acetyl-CoA + 2 Reducedferredoxin <-> Pyruvate + CoA + 2 Oxidizedferredoxin  (cytosol)
   Genes: SGB_010__k141_34457_20 and SGB_010__k141_34457_22 and SGB_010__k141_34457_23

2. PDH2, EC 1.2.7.1
   2 H+ + Pyruvate + FMN + CoA -> CO2 + Acetyl-CoA + FMNH2  (cytosol)
   Genes: SGB_010__k141_34457_20 and SGB_010__k141_34457_22 and SGB_010__k141_34457_23

3. 2-oxobutanoate:ferredoxin 2-oxidoreductase (CoA-propionylating), EC 1.2.7.1
   CoA + 2-Oxobutyrate + 2 Oxidizedferredoxin -> H+ + CO2 + Propionyl-CoA + 2 Reducedferredoxin  (cytosol)
   Genes: SGB_010__k141_34457_20 and SGB_010__k141_34457_22 and SGB_010__k141_34457_23